Chloroalkane and chloroalkene degradation - Pseudonocardia sp. AL041005-10
KEGG pathway psea00625
Organism: Pseudonocardia sp. AL041005-10 (Prokaryotes > Bacteria > Actinomycetota > Pseudonocardia)
Derived from the reference map by orthology, which does not show that the pathway is active here.
Class: Metabolism > Xenobiotics biodegradation and metabolism

Reactions:
  Formaldehyde => Formate. Formaldehyde + NAD+ + H2O <=> Formate + NADH + H+ (R00604, EC 1.2.1.46). Catalysed by glutathione-independent formaldehyde dehydrogenase: WY02_01865.
  Formaldehyde => Formate. 2 Formaldehyde + H2O <=> Formate + Methanol (R00614, EC 1.2.98.1). Catalysed by formaldehyde dismutase / methanol dehydrogenase: WY02_13685.
  2-Chloroethanol => Chloroacetaldehyde. 2-Chloroethanol + 2 Ferricytochrome c <=> Chloroacetaldehyde + 2 Ferrocytochrome c + 2 H+ (R05285, EC 1.1.2.8). Catalysed by alcohol dehydrogenase (cytochrome c): WY02_27590.
  Chloroacetaldehyde => Chloroacetic acid. Chloroacetaldehyde + NAD+ + H2O <=> Chloroacetic acid + NADH + H+ (R05286, EC 1.2.1.3). Catalysed by aldehyde dehydrogenase (NAD+): WY02_17595, WY02_17810, WY02_09270, WY02_25170.
  Chloroacetic acid => Glycolate. Chloroacetic acid + H2O <=> Glycolate + Hydrochloric acid (R05287, EC 3.8.1.2, 3.8.1.3). Catalysed by 2-haloacid dehalogenase: WY02_28215, WY02_19830; haloacetate dehalogenase: WY02_22685, WY02_19730, WY02_25280.
  trans-3-Chloro-2-propene-1-ol => trans-3-Chloroallyl aldehyde. trans-3-Chloro-2-propene-1-ol + NAD+ <=> trans-3-Chloroallyl aldehyde + NADH + H+ (R05233, EC 1.1.1.1). Catalysed by S-(hydroxymethyl)glutathione dehydrogenase / alcohol dehydrogenase: WY02_26205; alcohol dehydrogenase, propanol-preferring: WY02_26465.
  trans-3-Chloroallyl aldehyde => trans-3-Chloroacrylic acid. trans-3-Chloroallyl aldehyde + H2O <=> trans-3-Chloroacrylic acid + 2 H+ (R05237, EC 1.2.1.3). Catalysed by aldehyde dehydrogenase (NAD+): WY02_17595, WY02_17810, WY02_09270, WY02_25170.
  cis-3-Chloro-2-propene-1-ol => cis-3-Chloroallyl aldehyde. cis-3-Chloro-2-propene-1-ol + NAD+ <=> cis-3-Chloroallyl aldehyde + NADH + H+ (R05234, EC 1.1.1.1). Catalysed by S-(hydroxymethyl)glutathione dehydrogenase / alcohol dehydrogenase: WY02_26205; alcohol dehydrogenase, propanol-preferring: WY02_26465.
  cis-3-Chloroallyl aldehyde => cis-3-Chloroacrylic acid. cis-3-Chloroallyl aldehyde + H2O <=> cis-3-Chloroacrylic acid + 2 H+ (R05238, EC 1.2.1.3). Catalysed by aldehyde dehydrogenase (NAD+): WY02_17595, WY02_17810, WY02_09270, WY02_25170.
